One subsystem of BiGGr 562_29027, a genome-scale metabolic model of Escherichia coli (genome 562.29027): 208 reactions and 173 genes.
The model file names no subsystems; reactions are grouped by the subsystem or pathway that their identifiers have in BiGG, VMH, KEGG or MetaCyc, so a group may be only a fragment of its pathway.

1. phosphopentomutase, EC 5.4.2, 5.4.2.2, 5.4.2.7
   alpha-D-ribose 1-phosphate(2-) <-> D-ribofuranose 5-phosphate(2-)  (cytosol)
   Genes: FMPEIKGO_00711

2. ribose 5-phosphate phosphatase
   water + D-ribofuranose 5-phosphate(2-) -> hydrogenphosphate + D-ribofuranose  (cytosol)
   Genes: FMPEIKGO_01626 or FMPEIKGO_03715 or FMPEIKGO_01455 or FMPEIKGO_03367 or FMPEIKGO_04826

3. ribokinase, EC 2.7.1.15
   ATP(4-) + D-ribofuranose -> ADP(3-) + hydron + D-ribofuranose 5-phosphate(2-)  (cytosol)
   Genes: FMPEIKGO_00011

4. Propionate kinase, EC 2.7.2.15
   ADP(3-) + propanoyl phosphate(2-) <-> ATP(4-) + propionate  (cytosol)
   Genes: FMPEIKGO_04187

5. xylulokinase, EC 2.7.1.17
   ATP(4-) + D-xylulose -> ADP(3-) + hydron + D-xylulose 5-phosphate(2-)  (cytosol)
   Genes: FMPEIKGO_00797 or FMPEIKGO_04648 or FMPEIKGO_03140

6. galactokinase, EC 2.7.1.6
   ATP(4-) + alpha-D-galactose <-> ADP(3-) + alpha-D-galactose 1-phosphate(2-) + hydron  (cytosol)
   Genes: FMPEIKGO_01559

7. UDPglucose--hexose-1-phosphate uridylyltransferase, EC 2.7.7.12
   alpha-D-galactose 1-phosphate(2-) + UDP-alpha-D-glucose(2-) <-> D-glucopyranose 1-phosphate(2-) + UDP-alpha-D-galactose(2-)  (cytosol)
   Genes: FMPEIKGO_01560

8. phosphoglucomutase, EC 5.4.2.2, 5.4.2.5, 5.4.2.8
   D-glucopyranose 1-phosphate(2-) <-> D-glucopyranose 6-phosphate(2-)  (cytosol)
   Genes: FMPEIKGO_03715 or FMPEIKGO_01477 or FMPEIKGO_02263

9. alpha,alpha-trehalose-phosphate synthase (UDP-forming), EC 2.4.1.15
   D-glucopyranose 6-phosphate(2-) + UDP-alpha-D-glucose(2-) -> hydron + alpha,alpha-trehalose 6-phosphate(2-) + UDP(3-)  (cytosol)
   Genes: FMPEIKGO_02795

10. lacaldehyde reductase (S-propane-1,2-diol forming), EC 1.1.1.77
   hydron + (S)-lactaldehyde + NADH(2-) <-> (S)-propane-1,2-diol + NAD(1-)  (cytosol)
   Genes: FMPEIKGO_03836

11. aldehyde dehydrogenase (butanal, NAD)
   butanal + water + NAD(1-) -> butyrate + 2 hydron + NADH(2-)  (cytosol)

12. Acetyl-CoA:butyrate-CoA transferase, EC 2.8.3.8
   acetyl-CoA(4-) + butyrate -> acetate + butyryl-CoA(4-)  (cytosol)
   Genes: FMPEIKGO_03296 and FMPEIKGO_03295

13. alcohol dehydrogenase (glycerol), EC 1.1.1.21, 1.1.1.72
   D-glyceraldehyde + hydron + NADH(2-) <-> glycerol + NAD(1-)  (cytosol)
   Genes: FMPEIKGO_02363 or FMPEIKGO_02186

14. glycerol kinase, EC 2.7.1.30
   ATP(4-) + glycerol -> ADP(3-) + sn-glycerol 3-phosphate(2-) + hydron  (cytosol)
   Genes: FMPEIKGO_00203

15. glycerol-3-phosphatase, EC 3.1.3.2, 3.1.3.21
   sn-glycerol 3-phosphate(2-) + water -> glycerol + hydrogenphosphate  (cytosol)
   Genes: FMPEIKGO_01626 or FMPEIKGO_01455

16. Glycerol dehydrogenase, EC 1.1.1.6
   glycerol + NAD(1-) -> dihydroxyacetone + hydron + NADH(2-)  (cytosol)
   Genes: FMPEIKGO_00231

17. Dihydroxyacetone phosphotransferase, EC 2.7.1.121
   dihydroxyacetone + phosphonatoenolpyruvate -> glycerone phosphate(2-) + pyruvate  (cytosol)
   Genes: FMPEIKGO_02106 and FMPEIKGO_02104 and FMPEIKGO_03477 and FMPEIKGO_03476 and FMPEIKGO_02105

18. Rhamnulose-1-phosphate aldolase, EC 4.1.2.19
   L-rhamnulose 1-phosphate(2-) <-> glycerone phosphate(2-) + (S)-lactaldehyde  (cytosol)
   Genes: FMPEIKGO_00179

19. Tagatose-bisphosphate aldolase, EC 4.1.2.40
   D-tagatofuranose 1,6-bisphosphate(4-) <-> glycerone phosphate(2-) + glyceraldehyde 3-phosphate(2-)  (cytosol)
   Genes: (FMPEIKGO_04200 and FMPEIKGO_04207) or (FMPEIKGO_03153 and FMPEIKGO_03154)

20. glycerol-3-phosphate dehydrogenase (NADP), EC 1.1.1.94
   sn-glycerol 3-phosphate(2-) + NADP(3-) <-> glycerone phosphate(2-) + hydron + NADPH(4-)  (cytosol)
   Genes: FMPEIKGO_04692

21. L-fuculose 1-phosphate aldolase, EC 4.1.2.17
   L-fuculose 1-phosphate(2-) <-> glycerone phosphate(2-) + (S)-lactaldehyde  (cytosol)
   Genes: FMPEIKGO_03762 or FMPEIKGO_03837

22. alkaline phosphatase, EC 3.1.3, 3.1.3.1, 3.1.3.2
   glycerone phosphate(2-) + water -> dihydroxyacetone + hydrogenphosphate  (cytosol)
   Genes: FMPEIKGO_03715

23. lactaldehyde dehydrogenase, EC 1.2.1.22
   water + (S)-lactaldehyde + NAD(1-) -> 2 hydron + (S)-lactate + NADH(2-)  (cytosol)
   Genes: FMPEIKGO_02309

24. Galactitol-1-phosphate dehydrogenase, EC 1.1.1.251, 1.1.1.
   galactitol 1-phosphate(2-) + NAD(1-) <-> hydron + NADH(2-) + D-tagatopyranose 1-phosphate(2-)  (cytosol)
   Genes: FMPEIKGO_03149

25. Mannonate oxidoreductase, EC 1.1.1.57
   D-mannonate + NAD(1-) <-> D-fructofuranuronate + hydron + NADH(2-)  (cytosol)
   Genes: FMPEIKGO_02409 and FMPEIKGO_03141 and FMPEIKGO_04079

26. glucuronate isomerase (D-glucuronate), EC 5.3.1.12
   D-glucopyranuronate <-> D-fructofuranuronate  (cytosol)
   Genes: FMPEIKGO_04167

27. tagaturonate reductase, EC 1.1.1.58
   D-altronate + NAD(1-) <-> hydron + NADH(2-) + D-tagaturonate  (cytosol)
   Genes: FMPEIKGO_02390

28. 2-dehydro-L-gulonate reductase (NADH)
   2-dehydro-L-idonate + hydron + NADH(2-) -> L-idonate + NAD(1-)  (cytosol)
   Genes: FMPEIKGO_04636

29. L-idonate 5-dehydrogenase, EC 1.1.1.264, 1.1.1.366
   5-dehydro-D-gluconate + hydron + NADH(2-) <-> L-idonate + NAD(1-)  (cytosol)
   Genes: GAP

30. mannitol-1-phosphate 5-dehydrogenase, EC 1.1.1.17
   D-mannitol 1-phosphate(2-) + NAD(1-) <-> beta-D-fructofuranose 6-phosphate(2-) + hydron + NADH(2-)  (cytosol)
   Genes: FMPEIKGO_04679

31. mannose-6-phosphate isomerase, EC 5.3.1.8
   alpha-D-mannose 6-phosphate(2-) <-> beta-D-fructofuranose 6-phosphate(2-)  (cytosol)
   Genes: FMPEIKGO_02505

32. D-fructose 6-phosphate phosphatase
   beta-D-fructofuranose 6-phosphate(2-) + water -> beta-D-fructofuranose + hydrogenphosphate  (cytosol)
   Genes: FMPEIKGO_01626 or FMPEIKGO_04826 or FMPEIKGO_03715 or FMPEIKGO_03367 or FMPEIKGO_00083

33. xylose isomerase, EC 5.3.1.5
   D-glucopyranose <-> beta-D-fructofuranose  (cytosol)
   Genes: FMPEIKGO_04650

34. hexokinase (D-fructose:ATP), EC 2.7.1.1, 2.7.1.4
   ATP(4-) + beta-D-fructofuranose -> ADP(3-) + beta-D-fructofuranose 6-phosphate(2-) + hydron  (cytosol)
   Genes: FMPEIKGO_01209

35. Allulose 6-phosphate epimerase, EC 5.1.3, 5.1.3.-
   D-psicose 6-phosphate(2-) <-> beta-D-fructofuranose 6-phosphate(2-)  (cytosol)
   Genes: FMPEIKGO_00404

36. sorbitol-6-phosphate dehydrogenase, EC 1.1.1.140
   NAD(1-) + D-glucitol 6-phosphate(2-) <-> beta-D-fructofuranose 6-phosphate(2-) + hydron + NADH(2-)  (cytosol)
   Genes: GAP

37. 2,5-diketo-D-gluconate reductase (NADPH), EC 1.1.1, 1.1.1.215
   2,5-didehydro-D-gluconate + hydron + NADPH(4-) -> 5-dehydro-D-gluconate + NADP(3-)  (cytosol)
   Genes: FMPEIKGO_04636

38. 5-keto-D-gluconate 5-reductase
   D-gluconate + NAD(1-) <-> 5-dehydro-D-gluconate + hydron + NADH(2-)  (cytosol)
   Genes: FMPEIKGO_03882

39. L-indonate 5-dehydrogenase (NADP), EC 1.1.1.264
   5-dehydro-D-gluconate + hydron + NADPH(4-) -> L-idonate + NADP(3-)  (cytosol)
   Genes: GAP

40. aldehyde dehydrogenase (acetaldehyde, NADP), EC 1.2.1.-, 1.2.1.4, 1.2.1.5
   acetaldehyde + water + NADP(3-) -> acetate + 2 hydron + NADPH(4-)  (cytosol)
   Genes: FMPEIKGO_04670 or FMPEIKGO_04073 or FMPEIKGO_04067 or FMPEIKGO_01314 or FMPEIKGO_00590

41. 2-dehydro-L-gulonate reductase (NADPH)
   2-dehydro-L-idonate + hydron + NADPH(4-) -> L-idonate + NADP(3-)  (cytosol)
   Genes: FMPEIKGO_04636

42. aldehyde dehydrogenase (propanal, NADP)
   water + NADP(3-) + propanal -> 2 hydron + NADPH(4-) + propionate  (cytosol)
   Genes: FMPEIKGO_04670 or FMPEIKGO_00590 or FMPEIKGO_04073

43. Hydroxypyruvate reductase (NADPH), EC 1.1.1, 1.1.1.79, 1.1.1.81
   hydron + 3-hydroxypyruvate + NADPH(4-) -> D-glycerate + NADP(3-)  (cytosol)
   Genes: FMPEIKGO_01891 or FMPEIKGO_04636

44. 1,3-propanediol dehydrogenase
   3-hydroxypropanal + hydron + NADPH(4-) <-> propane-1,3-diol + NADP(3-)  (cytosol)
   Genes: FMPEIKGO_04073

45. acrylyl-CoA reductase, EC 1.3.1.-, 1.3.1.84
   NADP(3-) + propionyl-CoA(4-) <-> hydron + NADPH(4-) + acryloyl-CoA(4-)  (cytosol)
   Genes: FMPEIKGO_04312

46. 3-keto-L-gulonate 6-phosphate decarboxylase, EC 4.1.1.85
   3-dehydro-L-gulonate 6-phosphate + hydron -> carbon dioxide + L-xylulose 5-phosphate(2-)  (cytosol)
   Genes: FMPEIKGO_00518 or FMPEIKGO_04667

47. L-xylulose 5-phosphate 3-epimerase, EC 5.-.-.-, 5.1.3.22
   L-xylulose 5-phosphate(2-) -> L-ribulose 5-phosphate(2-)  (cytosol)
   Genes: FMPEIKGO_00519 or FMPEIKGO_04668

48. L-ribulose-phosphate 4-epimerase, EC 5.1.3.4
   L-ribulose 5-phosphate(2-) <-> D-xylulose 5-phosphate(2-)  (cytosol)
   Genes: FMPEIKGO_00795 or FMPEIKGO_00520 or FMPEIKGO_04669

49. 2,3 dioxo-L-gulonate reductase, EC 1.1.1.130
   2,3-diketogulonate + hydron + NADH(2-) -> 3-dehydro-L-gulonate + NAD(1-)  (cytosol)
   Genes: FMPEIKGO_04660

50. 3-keto-L-gulonate kinase, EC 2.7.1.53
   3-dehydro-L-gulonate + ATP(4-) -> 3-dehydro-L-gulonate 6-phosphate + ADP(3-) + hydron  (cytosol)
   Genes: FMPEIKGO_04666

51. 2,5-diketo-D-gluconate reductase
   2,5-didehydro-D-gluconate + hydron + NADPH(4-) -> 2-dehydro-L-idonate + NADP(3-)  (cytosol)
   Genes: FMPEIKGO_04074 or FMPEIKGO_00951

52. 2-Dehydro-L-gulonate reductase to gluconate (NADH)
   2-dehydro-L-idonate + hydron + NADH(2-) -> D-gluconate + NAD(1-)  (cytosol)
   Genes: FMPEIKGO_04636

53. ureidoglycolate dehydrogenase, EC 1.1.1.154, 1.1.1.350
   NAD(1-) + (-)-ureidoglycolate -> hydron + NADH(2-) + oxalurate  (cytosol)
   Genes: FMPEIKGO_01332

54. Hydroxypyruvate reductase (NADH), EC 1.1.1.26, 1.1.1.29, 1.1.1.81
   hydron + 3-hydroxypyruvate + NADH(2-) -> D-glycerate + NAD(1-)  (cytosol)
   Genes: FMPEIKGO_01891 or FMPEIKGO_04636

55. L-galactonate oxidoreductase, EC 1.1.1.
   L-galactonate + NAD(1-) -> hydron + NADH(2-) + D-tagaturonate  (cytosol)
   Genes: FMPEIKGO_04080

56. Propane-1,2-diol:NADP+ 1-oxidoreductase, EC 1.1.1
   hydron + (R)-lactaldehyde + NADPH(4-) -> (R)-propane-1,2-diol + NADP(3-)  (cytosol)
   Genes: FMPEIKGO_01165

57. gamma-glutamyl-gamma aminobutyric acid dehydrogenase, EC 1.2.1.-
   gamma-glutamyl-gamma-aminobutyraldehyde + water + NADP(3-) <-> 4-(L-gamma-glutamylamino)butanoate + 2 hydron + NADPH(4-)  (cytosol)
   Genes: GAP

58. gamma-glutamyl-gamma-aminobutyric acid hydrolase, EC 3.5.1.94
   4-(L-gamma-glutamylamino)butanoate + water -> gamma-aminobutyric acid + L-glutamate(1-)  (cytosol)
   Genes: GAP

59. gamma glutamyl putrescine synthase, EC 6.3.1.11
   ATP(4-) + L-glutamate(1-) + 1,4-butanediammonium -> ADP(3-) + gamma-L-glutamylputrescinium(1+) + hydron + hydrogenphosphate  (cytosol)
   Genes: GAP

60. gamma glutamyl putrescine oxidase
   gamma-L-glutamylputrescinium(1+) + water + dioxygen -> gamma-glutamyl-gamma-aminobutyraldehyde + hydrogen peroxide + ammonium  (cytosol)
   Genes: GAP

61. 2,5-diketo-D-gluconate reductase (NADH)
   2,5-didehydro-D-gluconate + hydron + NADH(2-) -> 5-dehydro-D-gluconate + NAD(1-)  (cytosol)
   Genes: FMPEIKGO_04636

62. 5-dehydro-D-gluconate reductase, EC 1.1.1, 1.1.1.69
   5-dehydro-D-gluconate + hydron + NADPH(4-) -> D-gluconate + NADP(3-)  (cytosol)
   Genes: GAP

63. oxepin-CoA hydrolase/ 3-oxo-5,6-dehydrosuberyl-CoA semialdehyde dehydrogenase (NADP+)
   2-oxepin-2(3H)-ylideneacetyl-CoA(4-) + 2 water + NADP(3-) -> 3-oxo-5,6-dehydrosuberyl-CoA(5-) + 2 hydron + NADPH(4-)  (cytosol)
   Genes: GAP

64. 3-oxo-5,6-dehydrosuberyl-CoA thiolase, EC 2.3.1.223
   3-oxo-5,6-dehydrosuberyl-CoA(5-) + coenzyme A(4-) -> 2,3-didehydroadipoyl-CoA(5-) + acetyl-CoA(4-)  (cytosol)
   Genes: GAP

65. 2,3-dehydroadipyl-CoA hydratase, EC 4.2.1.17
   2,3-didehydroadipoyl-CoA(5-) + water <-> (3S)-hydroxyadipyl-CoA(5-)  (cytosol)
   Genes: GAP

66. 3-hydroxyadipyl-CoA dehydrogenase (NAD+), EC 1.1.1.157, 1.1.1.35
   (3S)-hydroxyadipyl-CoA(5-) + NAD(1-) <-> hydron + NADH(2-) + 3-oxoadipyl-CoA(5-)  (cytosol)
   Genes: GAP

67. Oxalyl-CoA decarboxylase, EC 4.1.1.8
   hydron + oxalyl-CoA(5-) -> carbon dioxide + formyl-CoA(4-)  (cytosol)
   Genes: FMPEIKGO_03432

68. Formyl-CoA Transferase, EC 2.8.3.16
   formyl-CoA(4-) + oxalate(2-) <-> formate + oxalyl-CoA(5-)  (cytosol)
   Genes: FMPEIKGO_03433

69. 2-Dehydro-L-gulonate reductase to gluconate (NADPH)
   2-dehydro-L-idonate + hydron + NADPH(4-) -> D-gluconate + NADP(3-)  (cytosol)
   Genes: FMPEIKGO_04636

70. lacaldehyde reductase (S-propane-1,2-diol forming)
   hydron + (S)-lactaldehyde + NADPH(4-) -> (S)-propane-1,2-diol + NADP(3-)  (cytosol)
   Genes: FMPEIKGO_01165

71. Cinnamate dioxygenase, EC 1.14.12.19
   trans-cinnamate + hydron + NADH(2-) + dioxygen -> (E)-3-[(5S,6R)-5,6-dihydroxycyclohexa-1,3-dienyl]acrylate + NAD(1-)  (cytosol)
   Genes: GAP

72. 2,3-dihydroxycinnamate dehydrogenase, EC 1.3.1.87
   (E)-3-[(5S,6R)-5,6-dihydroxycyclohexa-1,3-dienyl]acrylate + NAD(1-) -> trans-caffeate + hydron + NADH(2-)  (cytosol)
   Genes: GAP

73. 2,3-dihydroxycinnamate 1,2-dioxygenase, EC 1.13.11.16
   trans-caffeate + dioxygen -> hydron + 2-hydroxy-6-oxonona-2,4,7-trienedioate  (cytosol)
   Genes: GAP

74. 3-(3-hydroxy-phenyl)propionate hydroxylase, EC 1.14.13.127
   3-(3-hydroxyphenyl)propanoate + hydron + NADH(2-) + dioxygen -> 3-(2,3-dihydroxyphenyl)propanoate + water + NAD(1-)  (cytosol)
   Genes: GAP

75. 2,3-dihydroxypheylpropionate 1,2-dioxygenase, EC 1.13.11.16
   3-(2,3-dihydroxyphenyl)propanoate + dioxygen -> hydron + 2-hydroxy-6-oxonona-2,4-dienedioate  (cytosol)
   Genes: GAP

76. Phenylpropanoate Dioxygenase, EC 1.14.12.19
   hydron + NADH(2-) + dioxygen + 3-phenylpropionate -> 3-(cis-5,6-dihydroxycyclohexa-1,3-dienyl)propanoate + NAD(1-)  (cytosol)
   Genes: GAP

77. 2,3-dihydroxyphenylpropionate dehydrogenase, EC 1.3.1.87
   3-(cis-5,6-dihydroxycyclohexa-1,3-dienyl)propanoate + NAD(1-) -> 3-(2,3-dihydroxyphenyl)propanoate + hydron + NADH(2-)  (cytosol)
   Genes: GAP

78. 3-hydroxycinnamate hydroxylase, EC 1.14.13.127
   trans-3-coumarate + hydron + NADH(2-) + dioxygen -> trans-caffeate + water + NAD(1-)  (cytosol)
   Genes: GAP

79. 7-?-hydroxysteroid dehydrogenase
   Cholate c + NAD(1-) -> 3alpha,12alpha-dihydroxy-7-oxo-5beta-cholanate + hydron + NADH(2-)  (cytosol)
   Genes: FMPEIKGO_02512

80. Methylmalonyl-CoA decarboxylase, EC 4.1.1.41, 4.1.1.9
   hydron + (S)-methylmalonyl-CoA(5-) -> carbon dioxide + propionyl-CoA(4-)  (cytosol)
   Genes: GAP

81. Phosphate acetyltransferase, EC 2.3.1.222, 2.3.1.8
   hydrogenphosphate + propionyl-CoA(4-) -> coenzyme A(4-) + propanoyl phosphate(2-)  (cytosol)
   Genes: FMPEIKGO_03371

82. acetate-CoA ligase (ADP-forming), EC 6.2.1.13
   ATP(4-) + coenzyme A(4-) + propionate -> ADP(3-) + hydrogenphosphate + propionyl-CoA(4-)  (cytosol)
   Genes: FMPEIKGO_00378 or FMPEIKGO_01173

83. 2-methylcitrate synthase, EC 2.3.3.5
   water + oxaloacetate(2-) + propionyl-CoA(4-) -> 2-methylcitrate(3-) + coenzyme A(4-) + hydron  (cytosol)
   Genes: FMPEIKGO_01171

84. 2-methylcitrate dehydratase, EC 4.2.1.79
   2-methylcitrate(3-) -> (Z)-but-2-ene-1,2,3-tricarboxylate + water  (cytosol)
   Genes: FMPEIKGO_01172

85. 2-methylisocitrate dehydratase, EC 4.2.1.99
   (Z)-but-2-ene-1,2,3-tricarboxylate + water <-> (2S,3R)-3-hydroxybutane-1,2,3-tricarboxylate  (cytosol)
   Genes: FMPEIKGO_00858

86. methylisocitrate lyase, EC 4.1.3.30
   (2S,3R)-3-hydroxybutane-1,2,3-tricarboxylate <-> pyruvate + succinate(2-)  (cytosol)
   Genes: FMPEIKGO_01170

87. 2-dehydro-3-deoxy-6-phosphogalactonate aldolase, EC 4.1.2.21, 4.1.2.55
   6-phosphonato-2-dehydro-3-deoxy-D-galactate(3-) <-> glyceraldehyde 3-phosphate(2-) + pyruvate  (cytosol)
   Genes: FMPEIKGO_04822

88. Glyceraldehyde-3-phosphate phosphatase
   glyceraldehyde 3-phosphate(2-) + water -> D-glyceraldehyde + hydrogenphosphate  (cytosol)
   Genes: FMPEIKGO_02625

89. 2-keto-3-deoxy-L-rhamnonate aldolase
   2-dehydro-3-deoxy-L-rhamnonate <-> (S)-lactaldehyde + pyruvate  (cytosol)
   Genes: FMPEIKGO_03320

90. 2-dehydro-3-deoxy-D-arabinonate Aldolase
   2-dehydro-3-deoxy-D-arabinonate <-> (Z)-1,2-ethenediol + pyruvate  (cytosol)
   Genes: GAP

91. Propanoyl-CoA: succinate CoA-transferase, EC 2.8.3.1
   propionyl-CoA(4-) + succinate(2-) -> propionate + succinyl-CoA(5-)  (cytosol)
   Genes: GAP

92. Methylmalonyl-CoA mutase
   succinyl-CoA(5-) -> (S)-methylmalonyl-CoA(5-)  (cytosol)
   Genes: FMPEIKGO_03941

93. maltose O-acetyltransferase, EC 2.3.1.79
   acetyl-CoA(4-) + maltose <-> 1-O-acetylmaltose + coenzyme A(4-)  (cytosol)
   Genes: FMPEIKGO_01275

94. D-glucose O-acetyltransferase, EC 2.3.1.79
   acetyl-CoA(4-) + D-glucopyranose <-> 6-O-acetyl-beta-D-glucose + coenzyme A(4-)  (cytosol)
   Genes: FMPEIKGO_01275

95. 2-Oxobutanoate formate lyase, EC 2.3.1, 2.3.1.54
   2-oxobutanoate + coenzyme A(4-) -> formate + propionyl-CoA(4-)  (cytosol)
   Genes: (FMPEIKGO_01703 and FMPEIKGO_01704 and FMPEIKGO_03628) or (FMPEIKGO_01703 and FMPEIKGO_01704) or (FMPEIKGO_01703 and FMPEIKGO_04186)

96. phenylacetate-CoA ligase, EC 6.2.1.30
   ATP(4-) + coenzyme A(4-) + phenylacetate -> adenosine 5'-monophosphate(2-) + phenylacetyl-CoA(4-) + diphosphate(3-)  (cytosol)
   Genes: GAP

97. phenylacetyl-CoA thioesterase
   water + phenylacetyl-CoA(4-) -> coenzyme A(4-) + hydron + phenylacetate  (cytosol)
   Genes: GAP

98. aldehyde dehydrogenase (phenylacetaldehyde, NAD), EC 1.2.1.39, 1.2.1.5
   water + NAD(1-) + phenylacetaldehyde <-> 2 hydron + NADH(2-) + phenylacetate  (cytosol)
   Genes: GAP

99. NADPH-dependent curcumin reductase
   curcumin + hydron + NADPH(4-) -> dihydrocurcumin + NADP(3-)  (cytosol)
   Genes: GAP

100. NADPH-dependent dihydrocurcumin reductase
   dihydrocurcumin + hydron + NADPH(4-) -> NADP(3-) + tetrahydrocurcumin  (cytosol)
   Genes: GAP

101. 3-sulfolactaldehyde reductase
   hydron + NADH(2-) + 3-sulfolactaldehyde(1-) -> 3-sulfopropanediol(1-) + NAD(1-)  (cytosol)
   Genes: GAP

102. malate decarboxylating oxidoreductase (decarboxylating), EC 1.1.1.83
   (R)-malate(2-) + NAD(1-) -> carbon dioxide + NADH(2-) + pyruvate  (cytosol)
   Genes: GAP

103. 3-Hydroxypropanal Dehydrogenase
   3-hydroxypropanal + water + NAD(1-) -> 3-hydroxypropionate + 2 hydron + NADH(2-)  (cytosol)
   Genes: GAP

104. myo-Inositol:oxygen oxidoreductase, EC 1.13.99.1
   myo-inositol + dioxygen <-> D-glucopyranuronate + water + hydron  (cytosol)
   Genes: GAP

105. ring 1,2-phenylacetyl-CoA epoxidase (NADPH)
   hydron + NADPH(4-) + dioxygen + phenylacetyl-CoA(4-) -> water + NADP(3-) + 2-(1,2-epoxy-1,2-dihydrophenyl)acetyl-CoA(4-)  (cytosol)
   Genes: GAP

106. ring 1,2-epoxyphenylacetyl-CoA isomerase (oxepin-CoA forming)
   2-(1,2-epoxy-1,2-dihydrophenyl)acetyl-CoA(4-) <-> 2-oxepin-2(3H)-ylideneacetyl-CoA(4-)  (cytosol)
   Genes: GAP

107. 2-hydroxy-6-ketonona-2,4-dienedioic acid hydrolase, EC 3.7.1.14
   water + 2-hydroxy-6-oxonona-2,4-dienedioate -> hydron + 2-oxopent-4-enoate + succinate(2-)  (cytosol)
   Genes: GAP

108. 2-oxopent-4-enoate hydratase, EC 4.2.1.80
   water + 2-oxopent-4-enoate -> (S)-4-hydroxy-2-oxopentanoate  (cytosol)
   Genes: GAP

109. 4-hydroxy-2-oxopentanoate aldolase, EC 4.1.2, 4.1.2.n4, 4.1.3.39
   (S)-4-hydroxy-2-oxopentanoate -> acetaldehyde + pyruvate  (cytosol)
   Genes: GAP

110. 2-hydroxy-6-ketononotrienedioate hydrolase, EC 3.7.1.14
   water + 2-hydroxy-6-oxonona-2,4,7-trienedioate -> fumarate(2-) + hydron + 2-oxopent-4-enoate  (cytosol)
   Genes: GAP

111. acetyl-CoA:acetoacetyl-CoA transferase, EC 2.8.3.8, 2.8.3.9
   acetoacetate + acetyl-CoA(4-) -> acetoacetyl-CoA(4-) + acetate  (cytosol)
   Genes: (FMPEIKGO_03296 and FMPEIKGO_03295) or FMPEIKGO_02588

112. Acetyl-CoA:hexanoate-CoA transferase, EC 2.8.3.8
   acetyl-CoA(4-) + hexanoate -> acetate + hexanoyl-CoA(4-)  (cytosol)
   Genes: FMPEIKGO_03296 and FMPEIKGO_03295

113. glucuronate isomerase (D-galacturonate), EC 5.3.1.12
   aldehydo-D-galacturonate <-> D-tagaturonate  (cytosol)
   Genes: FMPEIKGO_04167

114. trehalose-6-phosphate hydrolase, EC 3.2.1.122, 3.2.1.93
   water + alpha,alpha-trehalose 6-phosphate(2-) -> D-glucopyranose 6-phosphate(2-) + D-glucopyranose  (cytosol)
   Genes: FMPEIKGO_00564

115. Fructoselysine phosphate deglycase
   fructoselysine 6-phosphate(1-) + water <-> D-glucopyranose 6-phosphate(2-) + L-lysinium(1+)  (cytosol)
   Genes: GAP

116. trehalose-phosphatase, EC 3.1.3.12
   water + alpha,alpha-trehalose 6-phosphate(2-) -> hydrogenphosphate + alpha,alpha-trehalose  (cytosol)
   Genes: FMPEIKGO_02796

117. alpha,alpha-trehalase, EC 3.2.1.28
   water + alpha,alpha-trehalose -> 2 D-glucopyranose  (cytosol)
   Genes: FMPEIKGO_04594

118. UDPglucose 4-epimerase, EC 5.1.3.2
   UDP-alpha-D-glucose(2-) <-> UDP-alpha-D-galactose(2-)  (cytosol)
   Genes: FMPEIKGO_01561

119. hexokinase (D-mannose:ATP), EC 2.7.1.1, 2.7.1.7
   ATP(4-) + D-mannopyranose -> ADP(3-) + hydron + alpha-D-mannose 6-phosphate(2-)  (cytosol)

120. phosphomannomutase, EC 5.4.2.8
   alpha-D-mannose 1-phosphate(2-) <-> alpha-D-mannose 6-phosphate(2-)  (cytosol)
   Genes: FMPEIKGO_03096

121. mannose 6-phosphate phosphatase
   water + alpha-D-mannose 6-phosphate(2-) -> D-mannopyranose + hydrogenphosphate  (cytosol)
   Genes: FMPEIKGO_01626 or FMPEIKGO_02625 or FMPEIKGO_04826 or FMPEIKGO_00083

122. L-ribulokinase (L-ribulose), EC 2.7.1.16
   ATP(4-) + L-ribulose -> ADP(3-) + hydron + L-ribulose 5-phosphate(2-)  (cytosol)
   Genes: FMPEIKGO_00797

123. 2-dehydro-3-deoxygluconokinase, EC 2.7.1.178, 2.7.1.45
   2-dehydro-3-deoxy-D-gluconate + ATP(4-) -> 2-dehydro-3-deoxy-6-phosphonato-D-gluconate(3-) + ADP(3-) + hydron  (cytosol)
   Genes: FMPEIKGO_04601

124. fructose-1-phosphate kinase, EC 2.7.1.56
   ATP(4-) + beta-D-fructofuranose 1-phosphate(2-) -> ADP(3-) + beta-D-fructofuranose 1,6-bisphosphate(4-) + hydron  (cytosol)
   Genes: FMPEIKGO_03237

125. L-fuculokinase, EC 2.7.1.51
   ATP(4-) + L-fuculose -> ADP(3-) + L-fuculose 1-phosphate(2-) + hydron  (cytosol)
   Genes: FMPEIKGO_03840

126. N-acetyl-D-mannosamine kinase, EC 2.7.1.60
   N-acetyl-D-mannosamine + ATP(4-) -> N-acetyl-D-mannopyranosamine 6-phosphate(2-) + ADP(3-) + hydron  (cytosol)
   Genes: FMPEIKGO_04283

127. N-acetylmannosamine 6-phosphate epimerase, EC 5.1.3.9
   N-acetyl-D-mannopyranosamine 6-phosphate(2-) <-> N-acetyl-D-glucosamine 6-phosphate(2-)  (cytosol)
   Genes: FMPEIKGO_04284

128. N-acetylglucosamine-6-phosphate deacetylase, EC 3.5.1.25
   N-acetyl-D-glucosamine 6-phosphate(2-) + water -> acetate + alpha-D-glucosamine 6-phosphate(1-)  (cytosol)
   Genes: FMPEIKGO_01457

129. glucosamine-6-phosphate deaminase, EC 3.5.99.6
   alpha-D-glucosamine 6-phosphate(1-) + water -> beta-D-fructofuranose 6-phosphate(2-) + ammonium  (cytosol)
   Genes: FMPEIKGO_01458

130. 2-dehydro-3-deoxygalactonokinase, EC 2.7.1.178, 2.7.1.58
   2-dehydro-3-deoxy-D-galactonate + ATP(4-) -> 6-phosphonato-2-dehydro-3-deoxy-D-galactate(3-) + ADP(3-) + hydron  (cytosol)
   Genes: FMPEIKGO_04823

131. ribose 1-phosphokinase
   ATP(4-) + alpha-D-ribose 1-phosphate(2-) -> ADP(3-) + hydron + alpha-D-ribose 1,5-bisphosphate(4-)  (cytosol)

132. ribose-1,5-bisphosphokinase, EC 2.7.4.23
   ATP(4-) + alpha-D-ribose 1,5-bisphosphate(4-) -> ADP(3-) + 5-O-phosphonato-alpha-D-ribofuranosyl diphosphate(5-)  (cytosol)
   Genes: FMPEIKGO_00413

133. Allose kinase, EC 2.7.1.55
   aldehydo-D-allose + ATP(4-) -> ADP(3-) + D-allose 6-phosphate(2-) + hydron  (cytosol)
   Genes: FMPEIKGO_00401

134. Allose 6-phosphate isomerase, EC 5.3.1.6
   D-allose 6-phosphate(2-) <-> D-psicose 6-phosphate(2-)  (cytosol)
   Genes: FMPEIKGO_00409

135. rhamnulokinase, EC 2.7.1.5
   ATP(4-) + L-rhamnulose -> ADP(3-) + hydron + L-rhamnulose 1-phosphate(2-)  (cytosol)
   Genes: FMPEIKGO_00181

136. L-xylulokinase, EC 2.7.1.53
   ATP(4-) + L-xylulose -> ADP(3-) + hydron + L-xylulose 5-phosphate(2-)  (cytosol)
   Genes: FMPEIKGO_00797 or FMPEIKGO_04666

137. ?-D-ribose 1-methylphosphonate 5-triphosphate synthase
   ATP(4-) + methylphosphonate(1-) -> adenine + alpha-D-ribose 1-methylphosphonate 5-triphosphate(5-)  (cytosol)
   Genes: FMPEIKGO_00415 and FMPEIKGO_00421 and FMPEIKGO_00420 and FMPEIKGO_00422

138. RPnTP hydrolase
   water + alpha-D-ribose 1-methylphosphonate 5-triphosphate(5-) -> hydron + diphosphate(3-) + alpha-D-ribose 1-methylphosphonate 5-phosphate(3-)  (cytosol)
   Genes: FMPEIKGO_00414

139. carbon-phosphorous lyase
   alpha-D-ribose 1-methylphosphonate 5-phosphate(3-) -> methane + 5-phosphonato-alpha-D-ribose cyclic-1,2-phosphate(3-)  (cytosol)
   Genes: FMPEIKGO_00419

140. 5-phospho-?-D-ribosyl 1,2-cyclic phosphate phosphodiesterase
   water + 5-phosphonato-alpha-D-ribose cyclic-1,2-phosphate(3-) -> hydron + alpha-D-ribose 1,5-bisphosphate(4-)  (cytosol)
   Genes: FMPEIKGO_00411

141. Fructoselysine Kinase
   ATP(4-) + fructosyllysine(1+) -> ADP(3-) + fructoselysine 6-phosphate(1-) + hydron  (cytosol)
   Genes: GAP

142. 6-deoxy-6-sulfofructose kinase
   ATP(4-) + 6-deoxy-6-sulfo-D-fructofuranose(1-) -> ADP(3-) + hydron + 6-deoxy-6-sulfo-D-fructofuranose 1-phosphate(3-)  (cytosol)
   Genes: FMPEIKGO_00150

143. 6-deoxy-6-sulfofructose-1-phosphate aldolase
   6-deoxy-6-sulfo-D-fructofuranose 1-phosphate(3-) -> glycerone phosphate(2-) + 3-sulfolactaldehyde(1-)  (cytosol)
   Genes: GAP

144. arabinose-5-phosphate isomerase, EC 5.3.1.13
   D-ribulose 5-phosphate(2-) <-> aldehydo-D-arabinose 5-phosphate(2-)  (cytosol)
   Genes: FMPEIKGO_04264 or FMPEIKGO_03728 or FMPEIKGO_04265

145. L-rhamnose isomerase, EC 5.3.1.14
   L-rhamnopyranose <-> L-rhamnulose  (cytosol)
   Genes: FMPEIKGO_00180

146. L(+)-tartrate dehydratase, EC 4.2.1.32
   L-tartrate(2-) -> water + oxaloacetate(2-)  (cytosol)
   Genes: FMPEIKGO_04138 and FMPEIKGO_04137

147. D-mannonate hydrolyase, EC 4.2.1.8
   D-mannonate -> 2-dehydro-3-deoxy-D-gluconate + water  (cytosol)
   Genes: FMPEIKGO_00628

148. altronate hydrolase, EC 4.2.1.7
   D-altronate -> 2-dehydro-3-deoxy-D-gluconate + water  (cytosol)
   Genes: FMPEIKGO_04166

149. b-galactosidase, EC 3.2.1.108, 3.2.1.23
   water + lactose -> alpha-D-galactose + D-glucopyranose  (cytosol)
   Genes: FMPEIKGO_01178

150. xylose isomerase, EC 5.3.1.5
   D-xylopyranose <-> D-xylulose  (cytosol)
   Genes: FMPEIKGO_04650

151. Phosphoglycolate phosphatase, EC 3.1.3.18
   2-phosphonatoglycolate(3-) + water -> glycolate + hydrogenphosphate  (cytosol)
   Genes: FMPEIKGO_04435

152. Glycolate oxidase
   glycolate + ubiquinone-8 -> glyoxylate + ubiquinol-8  (cytosol)
   Genes: FMPEIKGO_04035 and FMPEIKGO_04034 and FMPEIKGO_04033

153. Glycolate oxidase
   glycolate + menaquinone-8 -> glyoxylate + menaquinol-8  (cytosol)
   Genes: FMPEIKGO_04035 and FMPEIKGO_04034 and FMPEIKGO_04033

154. Glycolate oxidase
   2-demethylmenaquinone-8 + glycolate -> 2-demethylmenaquinol-8 + glyoxylate  (cytosol)
   Genes: FMPEIKGO_04035 and FMPEIKGO_04034 and FMPEIKGO_04033

155. adenosine hydrolase, EC 3.2.2.1, 3.2.2.7, 3.2.2.8
   adenosine + water -> adenine + D-ribofuranose  (cytosol)
   Genes: FMPEIKGO_00759

156. L-arabinose isomerase, EC 5.3.1.4, 5.3.1.5
   aldehydo-L-arabinose <-> L-ribulose  (cytosol)
   Genes: FMPEIKGO_00796

157. L-fucose isomerase, EC 5.3.1.3
   alpha-L-fucose <-> L-fuculose  (cytosol)
   Genes: FMPEIKGO_03839

158. 2-O-alpha-mannosyl-6-phosphate-D-glycerate hydrolase, EC 3.2.1.170
   water + 2-O-(6-phospho-alpha-D-mannosyl)-D-glycerate -> D-glycerate + alpha-D-mannose 6-phosphate(2-)  (cytosol)
   Genes: FMPEIKGO_01511

159. N-acetylmuramate 6-phosphate hydrolase, EC 4.2.1.126
   N-acetyl-beta-muramate 6-phosphate + water -> N-acetyl-D-glucosamine 6-phosphate(2-) + (R)-lactate  (cytosol)
   Genes: FMPEIKGO_03487

160. Cytidine hydrolase, EC 3.2.2.3, 3.2.2.8
   cytidine + water -> cytosine + D-ribofuranose  (cytosol)
   Genes: FMPEIKGO_03231 or FMPEIKGO_01434 or FMPEIKGO_00759

161. Taurine dioxygenase, EC 1.14.11.17
   2-oxoglutarate(2-) + dioxygen + taurine -> ammonioacetaldehyde + carbon dioxide + hydron + sulfite + succinate(2-)  (cytosol)
   Genes: FMPEIKGO_01187

162. phosphopentomutase 2 (deoxyribose), EC 5.4.2.7
   2-deoxy-alpha-D-ribose 1-phosphate(2-) <-> 2-deoxy-D-ribofuranose 5-phosphate(2-)  (cytosol)
   Genes: FMPEIKGO_00711

163. deoxyribose-phosphate aldolase, EC 4.1.2.4
   2-deoxy-D-ribofuranose 5-phosphate(2-) -> acetaldehyde + glyceraldehyde 3-phosphate(2-)  (cytosol)
   Genes: FMPEIKGO_00709

164. N-Acetylneuraminate lyase, EC 4.1.3.3
   N-acetyl-beta-neuraminate -> N-acetyl-D-mannosamine + pyruvate  (cytosol)
   Genes: FMPEIKGO_04286

165. glucarate dehydratase, EC 4.2.1.40
   D-glucarate(2-) -> 5-dehydro-4-deoxy-D-glucarate(2-) + water  (cytosol)
   Genes: FMPEIKGO_03824 or FMPEIKGO_03823

166. 5-dehydro-4-deoxyglucarate aldolase, EC 4.1.2.20
   5-dehydro-4-deoxy-D-glucarate(2-) -> 2-hydroxy-3-oxopropanoate + pyruvate  (cytosol)
   Genes: FMPEIKGO_04194

167. hydroxypyruvate isomerase, EC 5.3.1.22
   3-hydroxypyruvate <-> 2-hydroxy-3-oxopropanoate  (cytosol)
   Genes: FMPEIKGO_00645

168. Arbutin 6-phosphate glucohydrolase, EC 3.2.1.86
   arbutin 6-phosphate(2-) + water -> D-glucopyranose 6-phosphate(2-) + hydroquinone  (cytosol)
   Genes: FMPEIKGO_03927 or FMPEIKGO_04848

169. Phytase (periplasm)
   6 water + myo-inositol hexakisphosphate(12-) -> myo-inositol + 6 hydrogenphosphate  (periplasm)
   Genes: FMPEIKGO_01776

170. alpha,alpha-trehalase (periplasm), EC 3.2.1.28
   water + alpha,alpha-trehalose -> 2 D-glucopyranose  (periplasm)
   Genes: FMPEIKGO_02103

171. Lyxose isomerase, EC 5.3.1.-
   L-lyxopyranose -> L-xylulose  (cytosol)
   Genes: FMPEIKGO_00180

172. aldose-1-epimerase, EC 5.1.3.3
   beta-D-galactose -> alpha-D-galactose  (periplasm)
   Genes: FMPEIKGO_01558

173. UDPgalactose pyrophosphohydrolase, EC 3.6.1.45
   water + UDP-alpha-D-galactose(2-) -> alpha-D-galactose 1-phosphate(2-) + 2 hydron + uridine 5'-monophosphate(2-)  (periplasm)
   Genes: FMPEIKGO_01296

174. D-galactose 1-phosphatase, EC 3.1.3.94
   alpha-D-galactose 1-phosphate(2-) + water -> alpha-D-galactose + hydrogenphosphate  (periplasm)
   Genes: FMPEIKGO_01867

175. UDP-N-acetyl-D-glucosamine pyrophosphohydrolase (periplasm), EC 3.6.1.45
   water + UDP-N-acetyl-alpha-D-glucosamine(2-) -> N-acetyl-alpha-D-glucosamine 1-phosphate(2-) + 2 hydron + uridine 5'-monophosphate(2-)  (periplasm)
   Genes: FMPEIKGO_01296

176. N-acetyl-D-glucosamine 1-phosphatase (periplasm), EC 3.1.3.10
   N-acetyl-alpha-D-glucosamine 1-phosphate(2-) + water -> N-acetyl-D-glucosamine + hydrogenphosphate  (periplasm)

177. UDP-N-acetyl-D-galactosamine pyrophosphohydrolase (periplasm), EC 3.6.1.45
   water + UDP-N-acetyl-alpha-D-galactosamine(2-) -> N-acetyl-alpha-D-galactosamine 1-phosphate(2-) + 2 hydron + uridine 5'-monophosphate(2-)  (periplasm)
   Genes: FMPEIKGO_01296

178. N-acetyl-D-galactosamine 1-phosphatase (periplasm), EC 3.1.3.10
   N-acetyl-alpha-D-galactosamine 1-phosphate(2-) + water -> N-acetyl-alpha-D-galactosamine + hydrogenphosphate  (periplasm)

179. UDP-D-glucuronate pyrophosphohydrolase (periplasm)
   water + UDP-alpha-D-glucuronate(3-) -> 1-phosphonato-alpha-D-glucuronate(3-) + 2 hydron + uridine 5'-monophosphate(2-)  (periplasm)
   Genes: FMPEIKGO_01296

180. Glucuronate 1-phosphate phosphatase (periplasm)
   1-phosphonato-alpha-D-glucuronate(3-) + water -> D-glucopyranuronate + hydrogenphosphate  (periplasm)

181. b-galactosidase, EC 3.2.1.108, 3.2.1.23
   water + lactose -> alpha-D-galactose + D-glucopyranose  (periplasm)
   Genes: FMPEIKGO_03200

182. L-fucose isomerase, EC 5.3.1.3
   D-arabinopyranose <-> D-ribulose  (cytosol)
   Genes: FMPEIKGO_03839

183. ribose 5-phosphate phosphatase
   water + D-ribofuranose 5-phosphate(2-) -> hydrogenphosphate + D-ribofuranose  (periplasm)
   Genes: FMPEIKGO_00361 or FMPEIKGO_01198

184. Uridine hydrolase, EC 3.2.2.3
   water + uridine -> D-ribofuranose + uracil  (cytosol)
   Genes: FMPEIKGO_03231 or FMPEIKGO_01434 or FMPEIKGO_00759

185. galactarate dehydratase, EC 4.2.1.42
   galactarate(2-) -> 5-dehydro-4-deoxy-D-glucarate(2-) + water  (cytosol)
   Genes: FMPEIKGO_04197

186. glycerol 2-phosphate phosphatase (periplasmic), EC 3.1.3.19
   glycerol 2-phosphate(2-) + water -> glycerol + hydrogenphosphate  (periplasm)
   Genes: FMPEIKGO_00361 or FMPEIKGO_01198

187. UDPglucose pyrophosphohydrolase, EC 3.6.1.45, 3.6.1.8, 3.6.1.9
   water + UDP-alpha-D-glucose(2-) -> D-glucopyranose 1-phosphate(2-) + 2 hydron + uridine 5'-monophosphate(2-)  (periplasm)
   Genes: FMPEIKGO_01296

188. galactonate dehydratase, EC 4.2.1.140, 4.2.1.6
   D-galactonate -> 2-dehydro-3-deoxy-D-galactonate + water  (cytosol)
   Genes: FMPEIKGO_04821

189. 2-deoxyglucose-6-phosphatase, EC 3.1.3.68
   2-deoxy-D-glucopyranose 6-phosphate(2-) + water -> 2-deoxy-D-glucopyranose + hydrogenphosphate  (cytosol)
   Genes: FMPEIKGO_00083 or FMPEIKGO_02625 or FMPEIKGO_03367 or FMPEIKGO_01262

190. 6-phospho-beta-glucosidase
   6-phosphonato-beta-D-glucosyl-(1->4)-D-glucose(2-) + water -> D-glucopyranose 6-phosphate(2-) + D-glucopyranose  (cytosol)
   Genes: FMPEIKGO_02631 or FMPEIKGO_04848

191. D(-)-tartrate dehydratase, EC 4.2.1.81
   D-tartrate(2-) -> water + oxaloacetate(2-)  (cytosol)
   Genes: FMPEIKGO_00442

192. cyclic bis(3->5')diguanylate phosphodiesterase
   c-di-GMP(2-) + water -> pGpG(3-) + hydron  (cytosol)
   Genes: FMPEIKGO_03547 or FMPEIKGO_02369 or FMPEIKGO_04600 or FMPEIKGO_02233 or FMPEIKGO_01155

193. Phosphogluconate phosphatase
   6-phosphonatooxy-D-gluconate + water -> D-gluconate + hydrogenphosphate  (cytosol)
   Genes: FMPEIKGO_04843 or FMPEIKGO_03715

194. glycerol-2-phosphate phosphatase, EC 3.1.3.19
   glycerol 2-phosphate(2-) + water -> glycerol + hydrogenphosphate  (cytosol)
   Genes: FMPEIKGO_03585

195. 2-hydroxyethyldisulfide reductase
   2,2'-dithiodiethanol + 2 glutathionate(1-) -> glutathione disulfide(2-) + 2 mercaptoethanol  (cytosol)
   Genes: FMPEIKGO_04054 or FMPEIKGO_03376

196. phenylhydantoinase
   D-5-phenylhydantoin + water -> N-carbamoyl-D-phenylglycine  (cytosol)
   Genes: FMPEIKGO_03897

197. chito-oligosaccharide mono-deacetylase
   diacetylchitobiose-6'-phosphate(2-) + water -> acetate + N'-monoacetylchitobiose-6'-phosphate(1-)  (cytosol)
   Genes: FMPEIKGO_02630

198. monoacetylchitobiose-6-phosphate hydrolase
   water + N'-monoacetylchitobiose-6'-phosphate(1-) -> N-acetyl-D-glucosamine 6-phosphate(2-) + 2-ammonio-2-deoxy-D-glucopyranose  (cytosol)
   Genes: FMPEIKGO_02631

199. erythrose-4-phosphate phosphatase
   D-erythrose 4-phosphate(2-) + water -> D-erythrose + hydrogenphosphate  (cytosol)
   Genes: FMPEIKGO_01626 or FMPEIKGO_03367 or FMPEIKGO_03715 or FMPEIKGO_00083 or FMPEIKGO_02625

200. Ribulose-5-Phosphate Phosphatase
   water + D-ribulose 5-phosphate(2-) -> hydrogenphosphate + D-ribulose  (cytosol)
   Genes: FMPEIKGO_03367

201. 3-phosphohydroxypyruvate phosphatase
   3-phosphonatooxypyruvate(3-) + water -> 3-hydroxypyruvate + hydrogenphosphate  (cytosol)
   Genes: FMPEIKGO_02710

202. L-rhamnonate dehydratase
   L-rhamnonate <-> water + 2-dehydro-3-deoxy-L-rhamnonate  (cytosol)
   Genes: FMPEIKGO_03323

203. D-fructose 1-phosphate phosphatase
   beta-D-fructofuranose 1-phosphate(2-) + water -> beta-D-fructofuranose + hydrogenphosphate  (cytosol)
   Genes: FMPEIKGO_03715 or FMPEIKGO_03367 or FMPEIKGO_01626 or FMPEIKGO_04826

204. fructoselysine 3-epimerase
   psicosyllysine(1+) <-> fructosyllysine(1+)  (cytosol)
   Genes: GAP

205. D-xylonate dehydratase
   D-xylonate <-> 2-dehydro-3-deoxy-D-arabinonate + water  (cytosol)
   Genes: GAP

206. hydroxyphenylacetyl-CoA thioesterase
   3,4-dihydroxyphenylacetyl-CoA(4-) + water -> (3,4-dihydroxyphenyl)acetate + coenzyme A(4-) + hydron  (cytosol)
   Genes: GAP

207. sulfoquinovosidase
   water + 3-(alpha-D-6-sulfoquinovosyl)-sn-glycerol(1-) -> glycerol + 6-sulfo-alpha-D-quinovose(1-)  (cytosol)
   Genes: GAP

208. sulfoquinovose isomerase
   6-sulfo-alpha-D-quinovose(1-) -> 6-deoxy-6-sulfo-D-fructofuranose(1-)  (cytosol)
   Genes: GAP

Genes: FMPEIKGO_02505, FMPEIKGO_00797, FMPEIKGO_04648, FMPEIKGO_03140, FMPEIKGO_00011, FMPEIKGO_00203, FMPEIKGO_00711, FMPEIKGO_04264, FMPEIKGO_03728, FMPEIKGO_04265, FMPEIKGO_04035, FMPEIKGO_04034, FMPEIKGO_04033, FMPEIKGO_01458, FMPEIKGO_04670, FMPEIKGO_04073, FMPEIKGO_04067, FMPEIKGO_01314, FMPEIKGO_00590, FMPEIKGO_00180, FMPEIKGO_00795, FMPEIKGO_00520, FMPEIKGO_04669, FMPEIKGO_04138, FMPEIKGO_04137, FMPEIKGO_04194, FMPEIKGO_01560, FMPEIKGO_00628, FMPEIKGO_04166, FMPEIKGO_04167, FMPEIKGO_04601, FMPEIKGO_04650, FMPEIKGO_03096, FMPEIKGO_01561, FMPEIKGO_01178, FMPEIKGO_00564, FMPEIKGO_01626, FMPEIKGO_01455, FMPEIKGO_01209, FMPEIKGO_03836, FMPEIKGO_02363, FMPEIKGO_02186, FMPEIKGO_00179, FMPEIKGO_03149, FMPEIKGO_03296, FMPEIKGO_03295, FMPEIKGO_02588, FMPEIKGO_04200, FMPEIKGO_04207, FMPEIKGO_03153, FMPEIKGO_03154, FMPEIKGO_02409, FMPEIKGO_03141, FMPEIKGO_04079, FMPEIKGO_02390, FMPEIKGO_04435, FMPEIKGO_04636, FMPEIKGO_02106, FMPEIKGO_02104, FMPEIKGO_03477, FMPEIKGO_03476, FMPEIKGO_02105, FMPEIKGO_04822, FMPEIKGO_00759, FMPEIKGO_01891, FMPEIKGO_01457, FMPEIKGO_03715, FMPEIKGO_01477, FMPEIKGO_02263, FMPEIKGO_03237, FMPEIKGO_00518, FMPEIKGO_04667, FMPEIKGO_00519, FMPEIKGO_04668, FMPEIKGO_04660, FMPEIKGO_02796, FMPEIKGO_04074, FMPEIKGO_00951, FMPEIKGO_00796, FMPEIKGO_04679, FMPEIKGO_04692, FMPEIKGO_03839, FMPEIKGO_03840, FMPEIKGO_03762, FMPEIKGO_03837, FMPEIKGO_00378, FMPEIKGO_01173, FMPEIKGO_00231, FMPEIKGO_04283, FMPEIKGO_01170, FMPEIKGO_03371, FMPEIKGO_01511, FMPEIKGO_01332, FMPEIKGO_04284, FMPEIKGO_03487, FMPEIKGO_03231, FMPEIKGO_01434, FMPEIKGO_01171, FMPEIKGO_04187, FMPEIKGO_01187, FMPEIKGO_04286, FMPEIKGO_03824, FMPEIKGO_03823, FMPEIKGO_02309, FMPEIKGO_04823, FMPEIKGO_03927, FMPEIKGO_04848, FMPEIKGO_01776, FMPEIKGO_02795, FMPEIKGO_00709, FMPEIKGO_04594, FMPEIKGO_02103, FMPEIKGO_01275, FMPEIKGO_01558, FMPEIKGO_01296, FMPEIKGO_03200, FMPEIKGO_00361, FMPEIKGO_01198, FMPEIKGO_00413, FMPEIKGO_02625, FMPEIKGO_04826, FMPEIKGO_00083, FMPEIKGO_04666, FMPEIKGO_03367, FMPEIKGO_01867, FMPEIKGO_00409, FMPEIKGO_00401, FMPEIKGO_00404, FMPEIKGO_01165, FMPEIKGO_00181, FMPEIKGO_04197, FMPEIKGO_01172, FMPEIKGO_01559, FMPEIKGO_04821, FMPEIKGO_00645, FMPEIKGO_01262, FMPEIKGO_00858, FMPEIKGO_01703, FMPEIKGO_01704, FMPEIKGO_03628, FMPEIKGO_04186, FMPEIKGO_02631, FMPEIKGO_00442, FMPEIKGO_03432, FMPEIKGO_04080, FMPEIKGO_03547, FMPEIKGO_02369, FMPEIKGO_04600, FMPEIKGO_02233, FMPEIKGO_01155, FMPEIKGO_03941, FMPEIKGO_04843, FMPEIKGO_03585, FMPEIKGO_04054, FMPEIKGO_03376, FMPEIKGO_02512, FMPEIKGO_03897, FMPEIKGO_04312, FMPEIKGO_02630, FMPEIKGO_03320, FMPEIKGO_03882, FMPEIKGO_00419, FMPEIKGO_02710, FMPEIKGO_03323, FMPEIKGO_00415, FMPEIKGO_00421, FMPEIKGO_00420, FMPEIKGO_00422, FMPEIKGO_00414, FMPEIKGO_00411, FMPEIKGO_03433, GAP, FMPEIKGO_00150

Subsystem: Alternate Carbon Metabolism